Streptomycin biosynthesis in Ralstonia pickettii 12J
Subsystem of KBase model GCF_000020205.1, a genome-scale metabolic model of Ralstonia pickettii 12J. It holds 6 reactions and 7 genes.
The model file names no subsystems; reactions are grouped by the subsystem or pathway that their identifiers have in BiGG, VMH, KEGG or MetaCyc, so a group may be only a fragment of its pathway.

- Glucose-1-phosphate + TTP <=> PPi + dTDPglucose in the cytosol. dTTP:alpha-D-glucose-1-phosphate thymidylyltransferase (EC 2.7.7.24), encoded by RPIC_RS03115. KEGG R02328.
- dTDPglucose => H2O + dTDP-4-oxo-6-deoxy-D-glucose in the cytosol. dTDPglucose 4,6-hydro-lyase (EC 4.2.1.46), encoded by RPIC_RS03120. KEGG R06513.
- dTDP-4-oxo-6-deoxy-D-glucose <=> dTDP-4-oxo-L-rhamnose in the cytosol. dTDP-4-dehydro-6-deoxy-D-glucose 3,5-epimerase (EC 5.1.3.13), encoded by RPIC_RS03110 and RPIC_RS23385. KEGG R06514.
- NADP + dTDP-rhamnose <=> NADPH + H+ + dTDP-4-oxo-L-rhamnose in the cytosol. dTDP-6-deoxy-L-mannose:NADP+ 4-oxidoreductase (EC 1.1.1.133), encoded by RPIC_RS03105. KEGG R02777.
- H2O + Inositol 3-phosphate => Phosphate + L-Inositol in the cytosol. 1D-myo-Inositol 3-phosphate phosphohydrolase (EC 3.1.3.25), encoded by RPIC_RS04950. KEGG R01187.
- ATP + D-Glucose <=> ADP + H+ + D-glucose-6-phosphate in the cytosol. ATP:D-glucose 6-phosphotransferase (EC 2.7.1.1, 2.7.1.2), encoded by RPIC_RS24035. KEGG R00299.

Genes: RPIC_RS03110, RPIC_RS23385, RPIC_RS03120, RPIC_RS03115, RPIC_RS04950, RPIC_RS24035, RPIC_RS03105